Pathway: Methane metabolism - Micromonospora sp. SH-82
KEGG pathway micn00680
Organism: Micromonospora sp. SH-82 (Prokaryotes > Bacteria > Actinomycetota > Micromonospora)
Genes are placed on KEGG's reference pathway by orthology. The organism may not use every step.
Only part of this genome's gene assignments is listed here.
Class: Metabolism > Energy metabolism

Serine biosynthesis, glycerate-3P => serine (module M00020, partly present)
(1) 3-Phospho-D-glycerate => 3-Phosphonooxypyruvate. 3-Phospho-D-glycerate + NAD+ <=> 3-Phosphonooxypyruvate + NADH + H+ (R01513, EC 1.1.1.95). Catalysed by D-3-phosphoglycerate dehydrogenase / 2-oxoglutarate reductase: WHN02_25730.
(2) 3-Phosphonooxypyruvate => O-Phospho-L-serine. O-Phospho-L-serine + 2-Oxoglutarate <=> 3-Phosphonooxypyruvate + L-Glutamate (R04173, EC 2.6.1.52). Catalysed by phosphoserine aminotransferase: serC (WHN02_07205).
(3) O-Phospho-L-serine => L-Serine. Reaction R00582.

Formaldehyde assimilation, ribulose monophosphate pathway (module M00345, partly present)
(1) D-Ribulose 5-phosphate + Formaldehyde => D-arabino-Hex-3-ulose 6-phosphate. Reaction R05338.
(2) D-arabino-Hex-3-ulose 6-phosphate => D-Fructose 6-phosphate. Reaction R05339.
(3) D-Fructose 6-phosphate => D-Fructose 1,6-bisphosphate. ATP + D-Fructose 6-phosphate <=> ADP + D-Fructose 1,6-bisphosphate (R00756, EC 2.7.1.11). Catalysed by ATP-dependent phosphofructokinase / diphosphate-dependent phosphofructokinase: WHN02_24585.
(4) D-Fructose 1,6-bisphosphate <=> D-Glyceraldehyde 3-phosphate. D-Fructose 1,6-bisphosphate <=> Glycerone phosphate + D-Glyceraldehyde 3-phosphate (R01068, EC 4.1.2.13). Catalysed by fructose-bisphosphate aldolase, class II: fbaA (WHN02_05550).

Further reactions
  2-Phospho-D-glycerate <=> Phosphoenolpyruvate. 2-Phospho-D-glycerate <=> Phosphoenolpyruvate + H2O (R00658, EC 4.2.1.11). Catalysed by enolase 1/2/3: eno (WHN02_08950).
  Phosphoenolpyruvate => Oxaloacetate. Orthophosphate + Oxaloacetate <=> H2O + Phosphoenolpyruvate + CO2 (R00345, EC 4.1.1.31). Catalysed by phosphoenolpyruvate carboxylase: ppc (WHN02_08890).
  Acetyl phosphate <=> Acetyl-CoA. Acetyl-CoA + Orthophosphate <=> CoA + Acetyl phosphate (R00230, EC 2.3.1.8). Catalysed by phosphate acetyltransferase: pta (WHN02_00455).
  Acetate <=> Acetyl-CoA. ATP + Acetate + CoA <=> AMP + Diphosphate + Acetyl-CoA (R00235, EC 6.2.1.1). Catalysed by acetyl-CoA synthetase: acs (WHN02_06755).
  (2S)-Lactyl-2-diphospho-5'-guanosine + 7,8-Didemethyl-8-hydroxy-5-deazariboflavin => Coenzyme F420-0. 7,8-Didemethyl-8-hydroxy-5-deazariboflavin + (2S)-Lactyl-2-diphospho-5'-guanosine <=> Coenzyme F420-0 + GMP (R09398, EC 2.7.8.28). Catalysed by LPPG:FO 2-phospho-L-lactate transferase: cofD (WHN02_09290).
  Coenzyme F420-0 => Coenzyme F420-1. Coenzyme F420-0 + GTP + L-Glutamate <=> Coenzyme F420-1 + GDP + Orthophosphate (R09399, EC 6.3.2.31). Catalysed by dehydro coenzyme F420 reductase / coenzyme F420-0:L-glutamate ligase / coenzyme F420-1:gamma-L-glutamate ligase: WHN02_09285.
  Coenzyme F420-1 => Coenzyme F420. Coenzyme F420-1 + GTP + L-Glutamate <=> Coenzyme F420 + GDP + Orthophosphate (R09400, EC 6.3.2.34). Catalysed by dehydro coenzyme F420 reductase / coenzyme F420-0:L-glutamate ligase / coenzyme F420-1:gamma-L-glutamate ligase: WHN02_09285.
  D-Fructose 1,6-bisphosphate => D-Fructose 6-phosphate. D-Fructose 1,6-bisphosphate + H2O <=> D-Fructose 6-phosphate + Orthophosphate (R00762, EC 3.1.3.11). Catalysed by fructose-1,6-bisphosphatase II: glpX (WHN02_08835).
  Enolpyruvoyl-2-diphospho-5'-guanosine + 7,8-Didemethyl-8-hydroxy-5-deazariboflavin => Dehydro coenzyme F420-0. Enolpyruvoyl-2-diphospho-5'-guanosine + 7,8-Didemethyl-8-hydroxy-5-deazariboflavin <=> GMP + Dehydro coenzyme F420-0 (R12648, EC 2.7.8.28). Catalysed by LPPG:FO 2-phospho-L-lactate transferase: cofD.
  Dehydro coenzyme F420-0 => Coenzyme F420-0. Coenzyme F420-0 + FMN <=> Dehydro coenzyme F420-0 + Reduced FMN (R12720, EC 1.3.8.17). Catalysed by dehydro coenzyme F420 reductase / coenzyme F420-0:L-glutamate ligase / coenzyme F420-1:gamma-L-glutamate ligase: WHN02_09285.
  Formate => CO2. Formate + NAD+ <=> H+ + CO2 + NADH (R00519, EC 1.17.1.9). Catalysed by formate dehydrogenase major subunit: fdh (WHN02_18425).
